# Metabolic pathways - Pseudomonas aeruginosa DK2 (part 1 of 10)
KEGG pathway pdk01100
Organism: Pseudomonas aeruginosa DK2 (Prokaryotes > Bacteria > other Gammaproteobacteria > Pseudomonas)
The steps and any description are KEGG's general ones. This genome's genes are matched to them by orthology.
Class: Pathway map

[Fatty acid biosynthesis, elongation (module M00083, complete in this genome)]
1. Acetyl-[acyl-carrier protein] + Malonyl-[acyl-carrier protein] <=> Acetoacetyl-[acp]. Acetyl-[acyl-carrier protein] + Malonyl-[acyl-carrier protein] <=> Acetoacetyl-[acp] + CO2 + Acyl-carrier protein (R04355, EC 2.3.1.179, 2.3.1.41). Catalysed by 3-oxoacyl-[acyl-carrier-protein] synthase I: PADK2_00510, PADK2_17665; 3-oxoacyl-[acyl-carrier-protein] synthase II: PADK2_09530, PADK2_18795.
2. Acetoacetyl-[acp] <=> (3R)-3-Hydroxybutanoyl-[acyl-carrier protein]. (3R)-3-Hydroxybutanoyl-[acyl-carrier protein] + NADP+ <=> Acetoacetyl-[acp] + NADPH + H+ (R04533, EC 1.1.1.100). Catalysed by 3-oxoacyl-[acyl-carrier protein] reductase: fabG (PADK2_00915), PADK2_03880, fabG (PADK2_09520), PADK2_18375, fabG (PADK2_22870), fabG (PADK2_25405), PADK2_29360.
3. (3R)-3-Hydroxybutanoyl-[acyl-carrier protein] <=> But-2-enoyl-[acyl-carrier protein]. (3R)-3-Hydroxybutanoyl-[acyl-carrier protein] <=> But-2-enoyl-[acyl-carrier protein] + H2O (R04428, EC 4.2.1.59). Catalysed by 3-hydroxyacyl-[acyl-carrier protein] dehydratase / trans-2-decenoyl-[acyl-carrier protein] isomerase: PADK2_17660; 3-hydroxyacyl-[acyl-carrier-protein] dehydratase: fabZ (PADK2_06115).
4. But-2-enoyl-[acyl-carrier protein] <=> Butyryl-[acp]. Butyryl-[acp] + NAD+ <=> But-2-enoyl-[acyl-carrier protein] + NADH + H+ (R04429, EC 1.3.1.9). Catalysed by enoyl-[acyl-carrier protein] reductase I: PADK2_16635; enoyl-[acyl-carrier protein] reductase / trans-2-enoyl-CoA reductase (NAD+): PADK2_09605. Alternatively: Butyryl-[acp] + NADP+ <=> But-2-enoyl-[acyl-carrier protein] + NADPH + H+ (R04430, EC 1.3.1.10). Catalysed by enoyl-[acyl-carrier protein] reductase I: PADK2_16635.
5. Butyryl-[acp] + Malonyl-[acyl-carrier protein] <=> 3-Oxohexanoyl-[acp]. Butyryl-[acp] + Malonyl-[acyl-carrier protein] <=> 3-Oxohexanoyl-[acp] + CO2 + Acyl-carrier protein (R04952, EC 2.3.1.179, 2.3.1.41). Catalysed by 3-oxoacyl-[acyl-carrier-protein] synthase I: PADK2_00510, PADK2_17665; 3-oxoacyl-[acyl-carrier-protein] synthase II: PADK2_09530, PADK2_18795.
6. 3-Oxohexanoyl-[acp] <=> (3R)-3-Hydroxyhexanoyl-[acyl-carrier protein]. (3R)-3-Hydroxyhexanoyl-[acyl-carrier protein] + NADP+ <=> 3-Oxohexanoyl-[acp] + NADPH + H+ (R04953, EC 1.1.1.100). Catalysed by 3-oxoacyl-[acyl-carrier protein] reductase: fabG, PADK2_03880, PADK2_18375, PADK2_29360.
7. (3R)-3-Hydroxyhexanoyl-[acyl-carrier protein] <=> trans-Hex-2-enoyl-[acp]. (3R)-3-Hydroxyhexanoyl-[acyl-carrier protein] <=> trans-Hex-2-enoyl-[acp] + H2O (R04954, EC 4.2.1.59). Catalysed by 3-hydroxyacyl-[acyl-carrier protein] dehydratase / trans-2-decenoyl-[acyl-carrier protein] isomerase: PADK2_17660; 3-hydroxyacyl-[acyl-carrier-protein] dehydratase: fabZ.
8. trans-Hex-2-enoyl-[acp] <=> Hexanoyl-[acp]. Hexanoyl-[acp] + NAD+ <=> trans-Hex-2-enoyl-[acp] + NADH + H+ (R04955, EC 1.3.1.9). Catalysed by enoyl-[acyl-carrier protein] reductase I: PADK2_16635; enoyl-[acyl-carrier protein] reductase / trans-2-enoyl-CoA reductase (NAD+): PADK2_09605. Alternatively: Hexanoyl-[acp] + NADP+ <=> trans-Hex-2-enoyl-[acp] + NADPH + H+ (R04956, EC 1.3.1.10). Catalysed by enoyl-[acyl-carrier protein] reductase I: PADK2_16635.
9. Hexanoyl-[acp] + Malonyl-[acyl-carrier protein] <=> 3-Oxooctanoyl-[acp]. Hexanoyl-[acp] + Malonyl-[acyl-carrier protein] <=> 3-Oxooctanoyl-[acp] + CO2 + Acyl-carrier protein (R04957, EC 2.3.1.179, 2.3.1.41). Catalysed by 3-oxoacyl-[acyl-carrier-protein] synthase I: PADK2_00510, PADK2_17665; 3-oxoacyl-[acyl-carrier-protein] synthase II: PADK2_09530, PADK2_18795.
10. 3-Oxooctanoyl-[acp] <=> (3R)-3-Hydroxyoctanoyl-[acyl-carrier protein]. (3R)-3-Hydroxyoctanoyl-[acyl-carrier protein] + NADP+ <=> 3-Oxooctanoyl-[acp] + NADPH + H+ (R04536, EC 1.1.1.100). Catalysed by 3-oxoacyl-[acyl-carrier protein] reductase: fabG, PADK2_03880, PADK2_18375, PADK2_29360.
11. (3R)-3-Hydroxyoctanoyl-[acyl-carrier protein] <=> trans-Oct-2-enoyl-[acp]. (3R)-3-Hydroxyoctanoyl-[acyl-carrier protein] <=> trans-Oct-2-enoyl-[acp] + H2O (R04537, EC 4.2.1.59). Catalysed by 3-hydroxyacyl-[acyl-carrier protein] dehydratase / trans-2-decenoyl-[acyl-carrier protein] isomerase: PADK2_17660; 3-hydroxyacyl-[acyl-carrier-protein] dehydratase: fabZ.
12. trans-Oct-2-enoyl-[acp] <=> Octanoyl-[acp]. Octanoyl-[acp] + NAD+ <=> trans-Oct-2-enoyl-[acp] + NADH + H+ (R04958, EC 1.3.1.9). Catalysed by enoyl-[acyl-carrier protein] reductase I: PADK2_16635; enoyl-[acyl-carrier protein] reductase / trans-2-enoyl-CoA reductase (NAD+): PADK2_09605. Alternatively: Octanoyl-[acp] + NADP+ <=> trans-Oct-2-enoyl-[acp] + NADPH + H+ (R04959, EC 1.3.1.10). Catalysed by enoyl-[acyl-carrier protein] reductase I: PADK2_16635.
13. Octanoyl-[acp] + Malonyl-[acyl-carrier protein] <=> 3-Oxodecanoyl-[acp]. Octanoyl-[acp] + Malonyl-[acyl-carrier protein] <=> 3-Oxodecanoyl-[acp] + CO2 + Acyl-carrier protein (R04960, EC 2.3.1.179, 2.3.1.41). Catalysed by 3-oxoacyl-[acyl-carrier-protein] synthase I: PADK2_00510, PADK2_17665; 3-oxoacyl-[acyl-carrier-protein] synthase II: PADK2_09530, PADK2_18795.
14. 3-Oxodecanoyl-[acp] <=> (3R)-3-Hydroxydecanoyl-[acyl-carrier protein]. (3R)-3-Hydroxydecanoyl-[acyl-carrier protein] + NADP+ <=> 3-Oxodecanoyl-[acp] + NADPH (R04534, EC 1.1.1.100). Catalysed by 3-oxoacyl-[acyl-carrier protein] reductase: fabG, PADK2_03880, PADK2_18375, PADK2_29360.
15. (3R)-3-Hydroxydecanoyl-[acyl-carrier protein] <=> trans-Dec-2-enoyl-[acp]. (3R)-3-Hydroxydecanoyl-[acyl-carrier protein] <=> trans-Dec-2-enoyl-[acp] + H2O (R04535, EC 4.2.1.59). Catalysed by 3-hydroxyacyl-[acyl-carrier protein] dehydratase / trans-2-decenoyl-[acyl-carrier protein] isomerase: PADK2_17660; 3-hydroxyacyl-[acyl-carrier-protein] dehydratase: fabZ.
16. trans-Dec-2-enoyl-[acp] <=> Decanoyl-[acp]. Decanoyl-[acp] + NAD+ <=> trans-Dec-2-enoyl-[acp] + NADH + H+ (R04961, EC 1.3.1.9). Catalysed by enoyl-[acyl-carrier protein] reductase I: PADK2_16635; enoyl-[acyl-carrier protein] reductase / trans-2-enoyl-CoA reductase (NAD+): PADK2_09605. Alternatively: Decanoyl-[acp] + NADP+ <=> trans-Dec-2-enoyl-[acp] + NADPH + H+ (R04962, EC 1.3.1.10). Catalysed by enoyl-[acyl-carrier protein] reductase I: PADK2_16635.
17. Decanoyl-[acp] + Malonyl-[acyl-carrier protein] <=> 3-Oxododecanoyl-[acp]. Decanoyl-[acp] + Malonyl-[acyl-carrier protein] <=> 3-Oxododecanoyl-[acp] + CO2 + Acyl-carrier protein (R04963, EC 2.3.1.179, 2.3.1.41). Catalysed by 3-oxoacyl-[acyl-carrier-protein] synthase I: PADK2_00510, PADK2_17665; 3-oxoacyl-[acyl-carrier-protein] synthase II: PADK2_09530, PADK2_18795.
18. 3-Oxododecanoyl-[acp] <=> (3R)-3-Hydroxydodecanoyl-[acyl-carrier protein]. (3R)-3-Hydroxydodecanoyl-[acyl-carrier protein] + NADP+ <=> 3-Oxododecanoyl-[acp] + NADPH + H+ (R04964, EC 1.1.1.100). Catalysed by 3-oxoacyl-[acyl-carrier protein] reductase: fabG, PADK2_03880, PADK2_18375, PADK2_29360.
19. (3R)-3-Hydroxydodecanoyl-[acyl-carrier protein] <=> trans-Dodec-2-enoyl-[acp]. (3R)-3-Hydroxydodecanoyl-[acyl-carrier protein] <=> trans-Dodec-2-enoyl-[acp] + H2O (R04965, EC 4.2.1.59). Catalysed by 3-hydroxyacyl-[acyl-carrier protein] dehydratase / trans-2-decenoyl-[acyl-carrier protein] isomerase: PADK2_17660; 3-hydroxyacyl-[acyl-carrier-protein] dehydratase: fabZ.
20. trans-Dodec-2-enoyl-[acp] <=> Dodecanoyl-[acyl-carrier protein]. Dodecanoyl-[acyl-carrier protein] + NAD+ <=> trans-Dodec-2-enoyl-[acp] + NADH + H+ (R04724, EC 1.3.1.9). Catalysed by enoyl-[acyl-carrier protein] reductase I: PADK2_16635; enoyl-[acyl-carrier protein] reductase / trans-2-enoyl-CoA reductase (NAD+): PADK2_09605. Alternatively: Dodecanoyl-[acyl-carrier protein] + NADP+ <=> trans-Dodec-2-enoyl-[acp] + NADPH + H+ (R04725, EC 1.3.1.10). Catalysed by enoyl-[acyl-carrier protein] reductase I: PADK2_16635.
21. Dodecanoyl-[acyl-carrier protein] + Malonyl-[acyl-carrier protein] <=> 3-Oxotetradecanoyl-[acp]. Dodecanoyl-[acyl-carrier protein] + Malonyl-[acyl-carrier protein] <=> 3-Oxotetradecanoyl-[acp] + CO2 + Acyl-carrier protein (R04726, EC 2.3.1.179, 2.3.1.41). Catalysed by 3-oxoacyl-[acyl-carrier-protein] synthase I: PADK2_00510, PADK2_17665; 3-oxoacyl-[acyl-carrier-protein] synthase II: PADK2_09530, PADK2_18795.
22. 3-Oxotetradecanoyl-[acp] <=> (3R)-3-Hydroxytetradecanoyl-[acyl-carrier protein]. (3R)-3-Hydroxytetradecanoyl-[acyl-carrier protein] + NADP+ <=> 3-Oxotetradecanoyl-[acp] + NADPH + H+ (R04566, EC 1.1.1.100). Catalysed by 3-oxoacyl-[acyl-carrier protein] reductase: fabG, PADK2_03880, PADK2_18375, PADK2_29360.
23. (3R)-3-Hydroxytetradecanoyl-[acyl-carrier protein] <=> trans-Tetradec-2-enoyl-[acp]. (3R)-3-Hydroxytetradecanoyl-[acyl-carrier protein] <=> trans-Tetradec-2-enoyl-[acp] + H2O (R04568, EC 4.2.1.59). Catalysed by 3-hydroxyacyl-[acyl-carrier protein] dehydratase / trans-2-decenoyl-[acyl-carrier protein] isomerase: PADK2_17660; 3-hydroxyacyl-[acyl-carrier-protein] dehydratase: fabZ.
24. trans-Tetradec-2-enoyl-[acp] <=> Tetradecanoyl-[acp]. Tetradecanoyl-[acp] + NAD+ <=> trans-Tetradec-2-enoyl-[acp] + NADH + H+ (R04966, EC 1.3.1.9). Catalysed by enoyl-[acyl-carrier protein] reductase I: PADK2_16635; enoyl-[acyl-carrier protein] reductase / trans-2-enoyl-CoA reductase (NAD+): PADK2_09605. Alternatively: Tetradecanoyl-[acp] + NADP+ <=> trans-Tetradec-2-enoyl-[acp] + NADPH + H+ (R04967, EC 1.3.1.10). Catalysed by enoyl-[acyl-carrier protein] reductase I: PADK2_16635.
25. Tetradecanoyl-[acp] + Malonyl-[acyl-carrier protein] <=> 3-Oxohexadecanoyl-[acp]. Tetradecanoyl-[acp] + Malonyl-[acyl-carrier protein] <=> 3-Oxohexadecanoyl-[acp] + CO2 + Acyl-carrier protein (R04968, EC 2.3.1.179, 2.3.1.41). Catalysed by 3-oxoacyl-[acyl-carrier-protein] synthase I: PADK2_00510, PADK2_17665; 3-oxoacyl-[acyl-carrier-protein] synthase II: PADK2_09530, PADK2_18795.
26. 3-Oxohexadecanoyl-[acp] <=> (3R)-3-Hydroxypalmitoyl-[acyl-carrier protein]. (3R)-3-Hydroxypalmitoyl-[acyl-carrier protein] + NADP+ <=> 3-Oxohexadecanoyl-[acp] + NADPH + H+ (R04543, EC 1.1.1.100). Catalysed by 3-oxoacyl-[acyl-carrier protein] reductase: fabG, PADK2_03880, PADK2_18375, PADK2_29360.
27. (3R)-3-Hydroxypalmitoyl-[acyl-carrier protein] <=> trans-Hexadec-2-enoyl-[acp]. (3R)-3-Hydroxypalmitoyl-[acyl-carrier protein] <=> trans-Hexadec-2-enoyl-[acp] + H2O (R04544, EC 4.2.1.59). Catalysed by 3-hydroxyacyl-[acyl-carrier protein] dehydratase / trans-2-decenoyl-[acyl-carrier protein] isomerase: PADK2_17660; 3-hydroxyacyl-[acyl-carrier-protein] dehydratase: fabZ.
28. trans-Hexadec-2-enoyl-[acp] <=> Hexadecanoyl-[acp]. Hexadecanoyl-[acp] + NAD+ <=> trans-Hexadec-2-enoyl-[acp] + NADH + H+ (R04969, EC 1.3.1.9). Catalysed by enoyl-[acyl-carrier protein] reductase I: PADK2_16635; enoyl-[acyl-carrier protein] reductase / trans-2-enoyl-CoA reductase (NAD+): PADK2_09605. Alternatively: Hexadecanoyl-[acp] + NADP+ <=> trans-Hexadec-2-enoyl-[acp] + NADPH + H+ (R04970, EC 1.3.1.10). Catalysed by enoyl-[acyl-carrier protein] reductase I: PADK2_16635.

[beta-Oxidation (module M00087, complete in this genome)]
1. Palmitoyl-CoA <=> trans-Hexadec-2-enoyl-CoA. Palmitoyl-CoA + FAD <=> trans-Hexadec-2-enoyl-CoA + FADH2 (R01279, EC 1.3.8.7, 1.3.8.8, 1.3.99.-). Catalysed by acyl-CoA dehydrogenase: PADK2_12480, PADK2_18045, PADK2_21305, PADK2_26385, PADK2_26465; long-chain-acyl-CoA dehydrogenase: PADK2_19705, PADK2_23105; acyl-CoA dehydrogenase: fadE (PADK2_10340).
2. trans-Hexadec-2-enoyl-CoA <=> (S)-3-Hydroxyhexadecanoyl-CoA. (S)-3-Hydroxyhexadecanoyl-CoA <=> trans-Hexadec-2-enoyl-CoA + H2O (R04738, EC 4.2.1.17). Catalysed by enoyl-CoA hydratase: PADK2_06385, PADK2_17565; 3-hydroxyacyl-CoA dehydrogenase / enoyl-CoA hydratase / 3-hydroxybutyryl-CoA epimerase: PADK2_17005; 3-hydroxyacyl-CoA dehydrogenase / enoyl-CoA hydratase / 3-hydroxybutyryl-CoA epimerase / enoyl-CoA isomerase: fadB (PADK2_09275).
3. (S)-3-Hydroxyhexadecanoyl-CoA <=> 3-Oxopalmitoyl-CoA. (S)-3-Hydroxyhexadecanoyl-CoA + NAD+ <=> 3-Oxopalmitoyl-CoA + NADH + H+ (R04737, EC 1.1.1.35). Catalysed by 3-hydroxyacyl-CoA dehydrogenase / enoyl-CoA hydratase / 3-hydroxybutyryl-CoA epimerase: PADK2_17005; 3-hydroxyacyl-CoA dehydrogenase / enoyl-CoA hydratase / 3-hydroxybutyryl-CoA epimerase / enoyl-CoA isomerase: fadB.
4. 3-Oxopalmitoyl-CoA <=> Tetradecanoyl-CoA + Acetyl-CoA. Tetradecanoyl-CoA + Acetyl-CoA <=> CoA + 3-Oxopalmitoyl-CoA (R03991, EC 2.3.1.16). Catalysed by acetyl-CoA acyltransferase: PADK2_06990, fadA (PADK2_09280), PADK2_09660.
5. Tetradecanoyl-CoA <=> trans-Tetradec-2-enoyl-CoA. Tetradecanoyl-CoA + FAD <=> trans-Tetradec-2-enoyl-CoA + FADH2 (R03990, EC 1.3.8.7, 1.3.8.8, 1.3.99.-). Catalysed by acyl-CoA dehydrogenase: PADK2_12480, PADK2_18045, PADK2_21305, PADK2_26385, PADK2_26465; long-chain-acyl-CoA dehydrogenase: PADK2_19705, PADK2_23105; acyl-CoA dehydrogenase: fadE.
6. trans-Tetradec-2-enoyl-CoA <=> (S)-3-Hydroxytetradecanoyl-CoA. (S)-3-Hydroxytetradecanoyl-CoA <=> trans-Tetradec-2-enoyl-CoA + H2O (R04740, EC 4.2.1.17). Catalysed by enoyl-CoA hydratase: PADK2_06385, PADK2_17565; 3-hydroxyacyl-CoA dehydrogenase / enoyl-CoA hydratase / 3-hydroxybutyryl-CoA epimerase: PADK2_17005; 3-hydroxyacyl-CoA dehydrogenase / enoyl-CoA hydratase / 3-hydroxybutyryl-CoA epimerase / enoyl-CoA isomerase: fadB.
7. (S)-3-Hydroxytetradecanoyl-CoA <=> 3-Oxotetradecanoyl-CoA. (S)-3-Hydroxytetradecanoyl-CoA + NAD+ <=> 3-Oxotetradecanoyl-CoA + NADH (R04739, EC 1.1.1.35). Catalysed by 3-hydroxyacyl-CoA dehydrogenase / enoyl-CoA hydratase / 3-hydroxybutyryl-CoA epimerase: PADK2_17005; 3-hydroxyacyl-CoA dehydrogenase / enoyl-CoA hydratase / 3-hydroxybutyryl-CoA epimerase / enoyl-CoA isomerase: fadB.
8. 3-Oxotetradecanoyl-CoA <=> Lauroyl-CoA + Acetyl-CoA. Lauroyl-CoA + Acetyl-CoA <=> CoA + 3-Oxotetradecanoyl-CoA (R03858, EC 2.3.1.16). Catalysed by acetyl-CoA acyltransferase: PADK2_06990, fadA, PADK2_09660.
9. Lauroyl-CoA <=> 2-trans-Dodecenoyl-CoA. Lauroyl-CoA + FAD <=> 2-trans-Dodecenoyl-CoA + FADH2 (R03857, EC 1.3.8.7, 1.3.8.8, 1.3.99.-). Catalysed by acyl-CoA dehydrogenase: PADK2_12480, PADK2_18045, PADK2_21305, PADK2_26385, PADK2_26465; long-chain-acyl-CoA dehydrogenase: PADK2_19705, PADK2_23105; acyl-CoA dehydrogenase: fadE.
10. 2-trans-Dodecenoyl-CoA <=> (S)-3-Hydroxydodecanoyl-CoA. (S)-3-Hydroxydodecanoyl-CoA <=> 2-trans-Dodecenoyl-CoA + H2O (R04170, EC 4.2.1.17). Catalysed by enoyl-CoA hydratase: PADK2_06385, PADK2_17565; 3-hydroxyacyl-CoA dehydrogenase / enoyl-CoA hydratase / 3-hydroxybutyryl-CoA epimerase: PADK2_17005; 3-hydroxyacyl-CoA dehydrogenase / enoyl-CoA hydratase / 3-hydroxybutyryl-CoA epimerase / enoyl-CoA isomerase: fadB.
11. (S)-3-Hydroxydodecanoyl-CoA <=> 3-Oxododecanoyl-CoA. (S)-3-Hydroxydodecanoyl-CoA + NAD+ <=> 3-Oxododecanoyl-CoA + NADH + H+ (R04741, EC 1.1.1.35). Catalysed by 3-hydroxyacyl-CoA dehydrogenase / enoyl-CoA hydratase / 3-hydroxybutyryl-CoA epimerase: PADK2_17005; 3-hydroxyacyl-CoA dehydrogenase / enoyl-CoA hydratase / 3-hydroxybutyryl-CoA epimerase / enoyl-CoA isomerase: fadB.
12. 3-Oxododecanoyl-CoA <=> Decanoyl-CoA + Acetyl-CoA. Decanoyl-CoA + Acetyl-CoA <=> CoA + 3-Oxododecanoyl-CoA (R04742, EC 2.3.1.16). Catalysed by acetyl-CoA acyltransferase: PADK2_06990, fadA, PADK2_09660.
13. Decanoyl-CoA <=> trans-Dec-2-enoyl-CoA. Decanoyl-CoA + FAD <=> trans-Dec-2-enoyl-CoA + FADH2 (R04754, EC 1.3.8.7, 1.3.8.8, 1.3.99.-). Catalysed by acyl-CoA dehydrogenase: PADK2_12480, PADK2_18045, PADK2_21305, PADK2_26385, PADK2_26465; long-chain-acyl-CoA dehydrogenase: PADK2_19705, PADK2_23105; acyl-CoA dehydrogenase: fadE.
14. trans-Dec-2-enoyl-CoA <=> (S)-Hydroxydecanoyl-CoA. (S)-Hydroxydecanoyl-CoA <=> trans-Dec-2-enoyl-CoA + H2O (R04744, EC 4.2.1.17). Catalysed by enoyl-CoA hydratase: PADK2_06385, PADK2_17565; 3-hydroxyacyl-CoA dehydrogenase / enoyl-CoA hydratase / 3-hydroxybutyryl-CoA epimerase: PADK2_17005; 3-hydroxyacyl-CoA dehydrogenase / enoyl-CoA hydratase / 3-hydroxybutyryl-CoA epimerase / enoyl-CoA isomerase: fadB.
15. (S)-Hydroxydecanoyl-CoA <=> 3-Oxodecanoyl-CoA. Reaction R04743. No gene is listed for this step.
16. 3-Oxodecanoyl-CoA <=> Octanoyl-CoA + Acetyl-CoA. Octanoyl-CoA + Acetyl-CoA <=> CoA + 3-Oxodecanoyl-CoA (R03778, EC 2.3.1.16). Catalysed by acetyl-CoA acyltransferase: PADK2_06990, fadA, PADK2_09660.
17. Octanoyl-CoA <=> trans-Oct-2-enoyl-CoA. Octanoyl-CoA + FAD <=> trans-Oct-2-enoyl-CoA + FADH2 (R03777, EC 1.3.8.7, 1.3.8.8, 1.3.99.-). Catalysed by acyl-CoA dehydrogenase: PADK2_12480, PADK2_18045, PADK2_21305, PADK2_26385, PADK2_26465; long-chain-acyl-CoA dehydrogenase: PADK2_19705, PADK2_23105; acyl-CoA dehydrogenase: fadE.
18. trans-Oct-2-enoyl-CoA <=> (S)-3-Hydroxyoctanoyl-CoA. (S)-3-Hydroxyoctanoyl-CoA <=> trans-Oct-2-enoyl-CoA + H2O (R04746, EC 4.2.1.17). Catalysed by enoyl-CoA hydratase: PADK2_06385, PADK2_17565; 3-hydroxyacyl-CoA dehydrogenase / enoyl-CoA hydratase / 3-hydroxybutyryl-CoA epimerase: PADK2_17005; 3-hydroxyacyl-CoA dehydrogenase / enoyl-CoA hydratase / 3-hydroxybutyryl-CoA epimerase / enoyl-CoA isomerase: fadB.
19. (S)-3-Hydroxyoctanoyl-CoA <=> 3-Oxooctanoyl-CoA. (S)-3-Hydroxyoctanoyl-CoA + NAD+ <=> 3-Oxooctanoyl-CoA + NADH + H+ (R04745, EC 1.1.1.35). Catalysed by 3-hydroxyacyl-CoA dehydrogenase / enoyl-CoA hydratase / 3-hydroxybutyryl-CoA epimerase: PADK2_17005; 3-hydroxyacyl-CoA dehydrogenase / enoyl-CoA hydratase / 3-hydroxybutyryl-CoA epimerase / enoyl-CoA isomerase: fadB.
20. 3-Oxooctanoyl-CoA <=> Hexanoyl-CoA + Acetyl-CoA. Hexanoyl-CoA + Acetyl-CoA <=> CoA + 3-Oxooctanoyl-CoA (R04747, EC 2.3.1.16). Catalysed by acetyl-CoA acyltransferase: PADK2_06990, fadA, PADK2_09660.
21. Hexanoyl-CoA <=> trans-Hex-2-enoyl-CoA. Hexanoyl-CoA + FAD <=> trans-Hex-2-enoyl-CoA + FADH2 (R04751, EC 1.3.8.1, 1.3.8.7, 1.3.8.8, 1.3.99.-). Catalysed by butyryl-CoA dehydrogenase: PADK2_12470; acyl-CoA dehydrogenase: PADK2_12480, PADK2_18045, PADK2_21305, PADK2_26385, PADK2_26465; long-chain-acyl-CoA dehydrogenase: PADK2_19705, PADK2_23105; acyl-CoA dehydrogenase: fadE.
22. trans-Hex-2-enoyl-CoA <=> (S)-Hydroxyhexanoyl-CoA. (S)-Hydroxyhexanoyl-CoA <=> trans-Hex-2-enoyl-CoA + H2O (R04749, EC 4.2.1.17). Catalysed by enoyl-CoA hydratase: PADK2_06385, PADK2_17565; 3-hydroxyacyl-CoA dehydrogenase / enoyl-CoA hydratase / 3-hydroxybutyryl-CoA epimerase: PADK2_17005; 3-hydroxyacyl-CoA dehydrogenase / enoyl-CoA hydratase / 3-hydroxybutyryl-CoA epimerase / enoyl-CoA isomerase: fadB.
23. (S)-Hydroxyhexanoyl-CoA <=> 3-Oxohexanoyl-CoA. (S)-Hydroxyhexanoyl-CoA + NAD+ <=> 3-Oxohexanoyl-CoA + NADH + H+ (R04748, EC 1.1.1.35). Catalysed by 3-hydroxyacyl-CoA dehydrogenase / enoyl-CoA hydratase / 3-hydroxybutyryl-CoA epimerase: PADK2_17005; 3-hydroxyacyl-CoA dehydrogenase / enoyl-CoA hydratase / 3-hydroxybutyryl-CoA epimerase / enoyl-CoA isomerase: fadB.
24. 3-Oxohexanoyl-CoA <=> Butanoyl-CoA + Acetyl-CoA. Acetyl-CoA + Butanoyl-CoA <=> CoA + 3-Oxohexanoyl-CoA (R01177, EC 2.3.1.16, 2.3.1.9). Catalysed by acetyl-CoA C-acetyltransferase: PADK2_04700, PADK2_12465, PADK2_15645, PADK2_17010, PADK2_25400; acetyl-CoA acyltransferase: PADK2_06990, fadA, PADK2_09660.
25. Butanoyl-CoA <=> Crotonoyl-CoA. Butanoyl-CoA + FAD <=> FADH2 + Crotonoyl-CoA (R01175, EC 1.3.8.1, 1.3.8.7, 1.3.99.-). Catalysed by butyryl-CoA dehydrogenase: PADK2_12470; acyl-CoA dehydrogenase: PADK2_12480, PADK2_18045, PADK2_21305, PADK2_26385, PADK2_26465; acyl-CoA dehydrogenase: fadE.
26. Crotonoyl-CoA <=> (S)-3-Hydroxybutanoyl-CoA. (S)-3-Hydroxybutanoyl-CoA <=> Crotonoyl-CoA + H2O (R03026, EC 4.2.1.17). Catalysed by enoyl-CoA hydratase: PADK2_06385, PADK2_17565; 3-hydroxyacyl-CoA dehydrogenase / enoyl-CoA hydratase / 3-hydroxybutyryl-CoA epimerase: PADK2_17005; 3-hydroxyacyl-CoA dehydrogenase / enoyl-CoA hydratase / 3-hydroxybutyryl-CoA epimerase / enoyl-CoA isomerase: fadB.
27. (S)-3-Hydroxybutanoyl-CoA <=> Acetoacetyl-CoA. (S)-3-Hydroxybutanoyl-CoA + NAD+ <=> Acetoacetyl-CoA + NADH + H+ (R01975, EC 1.1.1.35). Catalysed by 3-hydroxyacyl-CoA dehydrogenase / enoyl-CoA hydratase / 3-hydroxybutyryl-CoA epimerase: PADK2_17005; 3-hydroxyacyl-CoA dehydrogenase / enoyl-CoA hydratase / 3-hydroxybutyryl-CoA epimerase / enoyl-CoA isomerase: fadB.
28. Acetoacetyl-CoA <=> Acetyl-CoA. 2 Acetyl-CoA <=> CoA + Acetoacetyl-CoA (R00238, EC 2.3.1.16, 2.3.1.9). Catalysed by acetyl-CoA C-acetyltransferase: PADK2_04700, PADK2_12465, PADK2_15645, PADK2_17010, PADK2_25400; acetyl-CoA acyltransferase: PADK2_06990, fadA, PADK2_09660.

[Citrate cycle (TCA cycle, Krebs cycle) (module M00009, complete in this genome)]
1. Acetyl-CoA + Oxaloacetate <=> Citrate. Citrate + CoA <=> Acetyl-CoA + H2O + Oxaloacetate (R00351, EC 2.3.3.1, 2.3.3.5). Catalysed by citrate synthase: gltA (PADK2_17805); 2-methylcitrate synthase: PADK2_21705.
2. Citrate <=> Isocitrate. Citrate <=> cis-Aconitate + H2O (R01325, EC 4.2.1.3). Catalysed by aconitate hydratase: acnA (PADK2_17905); aconitate hydratase 2 / 2-methylisocitrate dehydratase: PADK2_16745. Then: Isocitrate <=> cis-Aconitate + H2O (R01900, EC 4.2.1.3). Catalysed by aconitate hydratase: acnA; aconitate hydratase 2 / 2-methylisocitrate dehydratase: PADK2_16745. Alternatively: Citrate <=> Isocitrate (R01324, EC 4.2.1.3). Catalysed by aconitate hydratase: acnA; aconitate hydratase 2 / 2-methylisocitrate dehydratase: PADK2_16745.
3. Isocitrate <=> 2-Oxoglutarate. Isocitrate + NADP+ <=> Oxalosuccinate + NADPH + H+ (R01899, EC 1.1.1.42). Catalysed by isocitrate dehydrogenase: PADK2_11540, PADK2_11545. Then: Oxalosuccinate <=> 2-Oxoglutarate + CO2 (R00268, EC 1.1.1.42). Catalysed by isocitrate dehydrogenase: PADK2_11540, PADK2_11545. Alternatively: Isocitrate + NADP+ <=> 2-Oxoglutarate + CO2 + NADPH + H+ (R00267, EC 1.1.1.42). Catalysed by isocitrate dehydrogenase: PADK2_11540, PADK2_11545.
4. 2-Oxoglutarate + Enzyme N6-(lipoyl)lysine => [Dihydrolipoyllysine-residue succinyltransferase] S-succinyldihydrolipoyllysine. 2-Oxoglutarate + Thiamin diphosphate <=> 3-Carboxy-1-hydroxypropyl-ThPP + CO2 (R00621, EC 1.2.4.2). Catalysed by 2-oxoglutarate dehydrogenase E1 component: sucA (PADK2_17780). Then: 3-Carboxy-1-hydroxypropyl-ThPP + Enzyme N6-(lipoyl)lysine <=> [Dihydrolipoyllysine-residue succinyltransferase] S-succinyldihydrolipoyllysine + Thiamin diphosphate (R03316, EC 1.2.4.2). Catalysed by 2-oxoglutarate dehydrogenase E1 component: sucA. Alternatively: 2-Oxoglutarate + Enzyme N6-(lipoyl)lysine <=> [Dihydrolipoyllysine-residue succinyltransferase] S-succinyldihydrolipoyllysine + CO2 (R01700, EC 1.2.4.2). Catalysed by 2-oxoglutarate dehydrogenase E1 component: sucA.
5. [Dihydrolipoyllysine-residue succinyltransferase] S-succinyldihydrolipoyllysine => Succinyl-CoA + Enzyme N6-(dihydrolipoyl)lysine. Succinyl-CoA + Enzyme N6-(dihydrolipoyl)lysine <=> CoA + [Dihydrolipoyllysine-residue succinyltransferase] S-succinyldihydrolipoyllysine (R02570, EC 2.3.1.61). Catalysed by 2-oxoglutarate dehydrogenase E2 component (dihydrolipoamide succinyltransferase): PADK2_17775.
6. Enzyme N6-(dihydrolipoyl)lysine <=> Enzyme N6-(lipoyl)lysine. Enzyme N6-(dihydrolipoyl)lysine + NAD+ <=> Enzyme N6-(lipoyl)lysine + NADH + H+ (R07618, EC 1.8.1.4). Catalysed by dihydrolipoyl dehydrogenase: PADK2_14025, PADK2_17770, PADK2_25630.
7. Succinyl-CoA <=> Succinate. ATP + Succinate + CoA <=> ADP + Orthophosphate + Succinyl-CoA (R00405, EC 6.2.1.5). Catalysed by succinyl-CoA synthetase alpha subunit: PADK2_17760; succinyl-CoA synthetase beta subunit: sucC (PADK2_17765). Alternatively: Succinyl-CoA + Acetate <=> Acetyl-CoA + Succinate (R10343, EC 2.8.3.18). Catalysed by succinyl-CoA:acetate CoA-transferase: PADK2_28970.
8. Succinate <=> Fumarate. Quinone + Succinate <=> Hydroquinone + Fumarate (R02164, EC 1.3.5.1). Catalysed by succinate dehydrogenase flavoprotein subunit: sdhA (PADK2_17790); succinate dehydrogenase iron-sulfur subunit: sdhB (PADK2_17785); succinate dehydrogenase cytochrome b subunit: PADK2_17800; succinate dehydrogenase membrane anchor subunit: PADK2_17795.
9. Fumarate <=> (S)-Malate. (S)-Malate <=> Fumarate + H2O (R01082, EC 4.2.1.2). Catalysed by fumarate hydratase, class I: PADK2_22580; fumarate hydratase, class II: PADK2_21435, fumC (PADK2_23280).
10. (S)-Malate <=> Oxaloacetate. (S)-Malate + Quinone <=> Oxaloacetate + Hydroquinone (R00361, EC 1.1.5.4). Catalysed by malate dehydrogenase (quinone): PADK2_07000, PADK2_24655.

[Tetrahydrofolate biosynthesis, GTP => THF (module M00126, complete in this genome)]
1. GTP <=> Formamidopyrimidine nucleoside triphosphate. GTP + H2O <=> Formamidopyrimidine nucleoside triphosphate (R00428, EC 3.5.4.16). Catalysed by GTP cyclohydrolase IA: PADK2_07075, folE (PADK2_17335); GTP cyclohydrolase IB: PADK2_29435.
2. Formamidopyrimidine nucleoside triphosphate <=> 2,5-Diaminopyrimidine nucleoside triphosphate. Formamidopyrimidine nucleoside triphosphate + H2O <=> 2,5-Diaminopyrimidine nucleoside triphosphate + Formate (R05046, EC 3.5.4.16). Catalysed by GTP cyclohydrolase IA: PADK2_07075, folE; GTP cyclohydrolase IB: PADK2_29435.
3. 2,5-Diaminopyrimidine nucleoside triphosphate <=> 2,5-Diamino-6-(5'-triphosphoryl-3',4'-trihydroxy-2'-oxopentyl)-amino-4-oxopyrimidine (R05048, EC 3.5.4.16). Catalysed by GTP cyclohydrolase IA: PADK2_07075, folE; GTP cyclohydrolase IB: PADK2_29435.
4. 2,5-Diamino-6-(5'-triphosphoryl-3',4'-trihydroxy-2'-oxopentyl)-amino-4-oxopyrimidine <=> 7,8-Dihydroneopterin 3'-triphosphate. 7,8-Dihydroneopterin 3'-triphosphate + H2O <=> 2,5-Diamino-6-(5'-triphosphoryl-3',4'-trihydroxy-2'-oxopentyl)-amino-4-oxopyrimidine (R04639, EC 3.5.4.16). Catalysed by GTP cyclohydrolase IA: PADK2_07075, folE; GTP cyclohydrolase IB: PADK2_29435.
5. 7,8-Dihydroneopterin 3'-triphosphate <=> Dihydroneopterin phosphate. Reaction R04638. No gene is listed for this step.
6. Dihydroneopterin phosphate <=> 7,8-Dihydroneopterin. Reaction R04621. No gene is listed for this step.
  Alternative to steps 5-6: 7,8-Dihydroneopterin 3'-triphosphate <=> 7,8-Dihydroneopterin. 7,8-Dihydroneopterin 3'-triphosphate + 3 H2O <=> 7,8-Dihydroneopterin + 3 Orthophosphate (R04620, EC 3.1.3.1). Catalysed by alkaline phosphatase: PADK2_07805; alkaline phosphatase D: PADK2_04775.
7. 7,8-Dihydroneopterin <=> 6-(Hydroxymethyl)-7,8-dihydropterin. 7,8-Dihydroneopterin <=> Glycolaldehyde + 6-(Hydroxymethyl)-7,8-dihydropterin (R03504, EC 4.1.2.25). Catalysed by 7,8-dihydroneopterin aldolase/epimerase/oxygenase: PADK2_02935.
8. 6-(Hydroxymethyl)-7,8-dihydropterin <=> 6-Hydroxymethyl-7,8-dihydropterin diphosphate. ATP + 6-(Hydroxymethyl)-7,8-dihydropterin <=> AMP + 6-Hydroxymethyl-7,8-dihydropterin diphosphate (R03503, EC 2.7.6.3). Catalysed by 2-amino-4-hydroxy-6-hydroxymethyldihydropteridine diphosphokinase: PADK2_02940, PADK2_25110.
9. From the product of step 7: 6-(Hydroxymethyl)-7,8-dihydropterin <=> Dihydropteroate. 6-(Hydroxymethyl)-7,8-dihydropterin + 4-Aminobenzoate <=> Dihydropteroate + H2O (R03066, EC 2.5.1.15). Catalysed by dihydropteroate synthase: PADK2_25220.
10. From the product of step 8: 6-Hydroxymethyl-7,8-dihydropterin diphosphate <=> Dihydropteroate. 6-Hydroxymethyl-7,8-dihydropterin diphosphate + 4-Aminobenzoate <=> Diphosphate + Dihydropteroate (R03067, EC 2.5.1.15). Catalysed by dihydropteroate synthase: PADK2_25220.
11. Dihydropteroate <=> Dihydrofolate. ATP + Dihydropteroate + L-Glutamate <=> ADP + Orthophosphate + Dihydrofolate (R02237, EC 6.3.2.12, 6.3.2.17). Catalysed by dihydrofolate synthase / folylpolyglutamate synthase: PADK2_08780.
12. Dihydrofolate <=> Tetrahydrofolate. Tetrahydrofolate + NAD+ <=> Dihydrofolate + NADH + H+ (R00936, EC 1.5.1.3). Catalysed by dihydrofolate reductase: PADK2_01755; dihydromonapterin reductase / dihydrofolate reductase: PADK2_07080. Alternatively: Tetrahydrofolate + NADP+ <=> Dihydrofolate + NADPH + H+ (R00939, EC 1.5.1.3). Catalysed by dihydrofolate reductase: PADK2_01755; dihydromonapterin reductase / dihydrofolate reductase: PADK2_07080.

[De novo purine biosynthesis, PRPP + glutamine => IMP (module M00048, complete in this genome)]
1. 5-Phospho-alpha-D-ribose 1-diphosphate + L-Glutamine <=> 5-Phosphoribosylamine. 5-Phosphoribosylamine + Diphosphate + L-Glutamate <=> L-Glutamine + 5-Phospho-alpha-D-ribose 1-diphosphate + H2O (R01072, EC 2.4.2.14). Catalysed by amidophosphoribosyltransferase: PADK2_08795.
2. 5-Phosphoribosylamine <=> 5'-Phosphoribosylglycinamide. ATP + 5-Phosphoribosylamine + Glycine <=> ADP + Orthophosphate + 5'-Phosphoribosylglycinamide (R04144, EC 6.3.4.13). Catalysed by phosphoribosylamine---glycine ligase: PADK2_25760.
3. 5'-Phosphoribosylglycinamide <=> 5'-Phosphoribosyl-N-formylglycinamide. 10-Formyltetrahydrofolate + 5'-Phosphoribosylglycinamide <=> Tetrahydrofolate + 5'-Phosphoribosyl-N-formylglycinamide (R04325, EC 2.1.2.2). Catalysed by phosphoribosylglycinamide formyltransferase 1: purN (PADK2_20975). Alternatively: Formate + ATP + 5'-Phosphoribosylglycinamide <=> ADP + Orthophosphate + 5'-Phosphoribosyl-N-formylglycinamide (R06974, EC 6.3.1.21). Catalysed by phosphoribosylglycinamide formyltransferase 2: purT (PADK2_05580).
4. 5'-Phosphoribosyl-N-formylglycinamide <=> 2-(Formamido)-N1-(5'-phosphoribosyl)acetamidine. ATP + 5'-Phosphoribosyl-N-formylglycinamide + L-Glutamine + H2O <=> ADP + Orthophosphate + 2-(Formamido)-N1-(5'-phosphoribosyl)acetamidine + L-Glutamate (R04463, EC 6.3.5.3). Catalysed by phosphoribosylformylglycinamidine synthase: PADK2_05520.
